One subsystem of SRR9222294.asm1 (Gibbons-Lab/2021_microbiome_course_data), a genome-scale metabolic model of an organism or community that the file does not name: 4 reactions and 1 gene.
The model file names no subsystems; reactions are grouped by the subsystem or pathway that their identifiers have in BiGG, VMH, KEGG or MetaCyc, so a group may be only a fragment of its pathway.

- 2-Methylprop-2-enoyl-CoA + H2O → (S)-3-Hydroxyisobutyryl-CoA in the cytosol. 3-hydroxyacyl-CoA dehydratase (3-hydroxyisobutyryl-CoA) (mitochondria) (EC 4.2.1.17), no gene assigned.
- 4-Methyl-2-oxopentanoate + CoA + NAD+ ⇌ CO2 + Isovaleryl-CoA + NADH in the cytosol. 2-oxoisovalerate dehydrogenase (acylating; 4-methyl-2-oxopentaoate) (EC 1.2.1.25), encoded by k79_79_69.
- 3-Methyl-2-oxobutanoate + CoA + NAD+ → CO2 + Isobutyryl-CoA + NADH in the cytosol. 2-oxoisovalerate dehydrogenase (acylating; 3-methyl-2-oxobutanoate) (EC 1.2.1.25), encoded by k79_79_69.
- (S)-3-Methyl-2-oxopentanoate + CoA + NAD+ → 2-Methylbutanoyl-CoA + CO2 + NADH in the cytosol. 2-oxoisovalerate dehydrogenase (acylating; 3-methyl-2-oxopentanoate) (EC 1.2.1.25), encoded by k79_79_69.

Subsystem: Valine, leucine and isoleucine degradation